One subsystem of Path2Models BMID000000140738, a genome-scale metabolic model of Yersinia pestis A1122: 1 reaction and 1 gene.
The model assigns no subsystems; reactions are grouped by the KEGG pathway of their KEGG reaction, so a group may be only a fragment of its pathway. Arrows are two-way because the pipeline did not curate directions.

- H(+) + L-dopa zwitterion <=> CO(2) + dopamine in the intracellular. 3,4-Dihydroxy-L-phenylalanine carboxy-lyase (EC 4.1.1.25, 4.1.1.28), encoded by A1122_19855. KEGG R02080.

Subsystem: Betalain biosynthesis